Heme synthesis in Corynebacterium kroppenstedtii DSM 44385
Subsystem of AGORA2 Corynebacterium kroppenstedtii DSM 44385, a genome-scale metabolic model of Corynebacterium kroppenstedtii DSM 44385, version 2.01. It holds 10 reactions and 9 genes.

1. glutamate-1-semialdehyde aminotransferase (G1SAT), EC 5.4.3.8
   L-Glutamate 1-semialdehyde <=> 5-Amino-4-oxopentanoate  (cytosol)
   Genes: g.2752.peg.1544

2. Porphobilinogen Synthase (PPBNGS), EC 4.2.1.24
   2 5-Amino-4-oxopentanoate => 2 H2O + H+ + Porphobilinogen  (cytosol)
   Genes: g.2752.peg.1080

3. Hydroxymethylbilane Synthase (HMBS), EC 2.5.1.61, 4.3.1.8
   H2O + 4 Porphobilinogen => Hydroxymethylbilane + 4 Ammonium  (cytosol)
   Genes: g.2752.peg.1959

4. Uroporphyrinogen-Iii Synthase (UPP3S), EC 4.2.1.75
   Hydroxymethylbilane => H2O + Uroporphyrinogen III  (cytosol)
   Genes: g.2752.peg.1802

5. Uroporphyrinogen Decarboxylase (Uroporphyrinogen Iii) (UPPDC1), EC 4.1.1.37
   4 H+ + Uroporphyrinogen III => 4 CO2 + Coproporphyrinogen III  (cytosol)
   Genes: g.2752.peg.39

6. Coproporphyrinogen Oxidase (O2 Required) (CPPPGO), EC 1.3.3.3
   Coproporphyrinogen III + 2 H+ + O2 => 2 CO2 + 2 H2O + Protoporphyrinogen IX  (cytosol)
   Genes: g.2752.peg.385

7. protoporphyrin hydrolase (PPPH), EC 1.3.3.4
   3 O2 + 2 Protoporphyrinogen IX => 6 H2O + 2 Protoporphyrin  (cytosol)
   Genes: g.2752.peg.206

8. Ferrochelatase, Cytosol (FCLTc)
   Fe2+ + Protoporphyrin => 2 H+ + Protoheme  (cytosol)
   Genes: g.2752.peg.2079

9. Heme O synthase (HEMEOS), EC 2.5.1.-
   Farnesyl diphosphate + H2O + Protoheme => Heme O + Diphosphate  (cytosol)
   Genes: g.2752.peg.2095

10. uroporphyrinogen decarboxylase (uroporphyrinogen I) (UPPDC2b), EC 4.1.1.37
   UroporphyrinogenI + 4 H+ => 4 CO2 + Coproporphyrinogen I  (cytosol)
   Genes: g.2752.peg.39